A KEGG organism pathway
Organism: Arthrobacter sp. OVS8 (Prokaryotes > Bacteria > Bacillati > Actinomycetota)
The steps and any description are KEGG's general ones. This genome's genes are matched to them by orthology.
Only part of this genome's gene assignments is listed here.

## Genes
fliG (PJ267_10455): flagellar motor switch protein FliG [K02410]
fliN (PJ267_10375): flagellar motor switch protein FliN [K02417]

Name of this pathway: Bacterial chemotaxis - Arthrobacter sp. OVS8
KEGG pathway arto02030
Class: Cellular Processes > Cell motility
